Path2Models BMID000000142607: C5-Branched dibasic acid metabolism
Organism: Bifidobacterium breve (strain NCIMB 8807 / UCC2003)
6 reactions and 8 genes.
The model assigns no subsystems; reactions are grouped by the KEGG pathway of their KEGG reaction, so a group may be only a fragment of its pathway. Arrows are two-way because the pipeline did not curate directions.

reaction | equation | compartment | EC | gene rule | PMID
R03898 | H2O + citraconate(2-) ⇌ D-erythro-3-methylmalate(2-) | intracellular | 4.2.1.35 | Bbr_1766 or Bbr_1767 | -
(2R,3S)-3-methylmalate:NAD+ oxidoreductase | NADH(2-) + CO(2) + 2-oxobutanoate ⇌ D-erythro-3-methylmalate(2-) + NAD(+) | intracellular | 1.1.1.85, 1.1.1.n5 | Bbr_0484 | -
(R)-2-Methylmalate hydro-lyase | H2O + citraconate(2-) ⇌ D-citramalate(2-) | intracellular | 4.2.1.35 | Bbr_1766 or Bbr_1767 | -
pyruvate:pyruvate acetaldehydetransferase (decarboxylating) | H(+) + 2 pyruvate ⇌ CO(2) + 2-acetyllactate | intracellular | 2.2.1.6, 4.1.3.18 | Bbr_0390 or Bbr_0391 | -
2-Acetolactate carboxy-lyase | H(+) + 2-acetyllactate ⇌ CO(2) + (R)-acetoin | intracellular | 4.1.1.5 | Bbr_1643 | -
Itaconate:CoA ligase (ADP-forming) | CoA + itaconate(2-) + ATP ⇌ itaconyl-CoA(5-) + ADP + phosphate | intracellular | 6.2.1.5 | Bbr_1017 or Bbr_1018 | -

Genes: Bbr_1766, Bbr_1767, Bbr_0484, Bbr_0390, Bbr_0391, Bbr_1643, Bbr_1017, Bbr_1018